# Cardiolipin Biosynthesis CL(i-13:0/i-16:0/a-15:0/a-21:0) (SMP0058227, PW059152)

Organism: Homo sapiens
Category: Metabolite Pathway / Disease

## Description
Cardiolipin (CL) is an important component of the inner mitochondrial membrane where it constitutes about 20% of the total lipid composition. It is essential for the optimal function of numerous enzymes that are involved in mitochondrial energy metabolism. (Wikipedia) Cardiolipin biosynthesis occurs mainly in the mitochondria, but there also exists an alternative synthesis route for CDP-diacylglycerol that takes place in the endoplasmic reticulum. This second route may supplement this pathway. All membrane-localized enzymes are coloured dark green in the image. First, dihydroxyacetone phosphate (or glycerone phosphate) from glycolysis is used by the cytosolic enzyme glycerol-3-phosphate dehydrogenase [NAD(+)] to synthesize sn-glycerol 3-phosphate. Second, the mitochondrial outer membrane enzyme glycerol-3-phosphate acyltransferase esterifies an acyl-group to the sn-1 position of sn-glycerol 3-phosphate to form 1-acyl-sn-glycerol 3-phosphate (lysophosphatidic acid or LPA). Third, the enzyme 1-acyl-sn-glycerol-3-phosphate acyltransferase converts LPA into phosphatidic acid (PA or 1,2-diacyl-sn-glycerol 3-phosphate) by esterifying an acyl-group to the sn-2 position of the glycerol backbone. PA is then transferred to the inner mitochondrial membrane to continue cardiolipin synthesis. Fourth, magnesium-dependent phosphatidate cytidylyltransferase catalyzes the conversion of PA into CDP-diacylglycerol. Fifth, CDP-diacylglycerol--glycerol-3-phosphate 3-phosphatidyltransferase synthesizes phosphatidylglycerophosphate (PGP). Sixth, phosphatidylglycerophosphatase and protein-tyrosine phosphatase dephosphorylates PGP to form phosphatidylglycerol (PG). Last, cardiolipin synthase catalyzes the synthesis of cardiolipin by transferring a phosphatidyl group from a second CDP-diacylglycerol to PG. It requires a divalent metal cation cofactor. Newly synthesized cardiolipins undergo remodeling, a process carried out by the enzyme tafazzin. A mutated tafazzin gene disrupts this post-synthetic remodeling and causes Barth syndrome (BTHS), an X-linked human disease (PMID: 16973164). BTHS patients seem to lack acyl specificity and consequently, many potential cardiolipin species can exist (PMID: 16226238).

## Proteins
Phosphatidate cytidylyltransferase 2 (CDS2, O95674); Cardiolipin synthase (CRLS1, Q9UJA2); CDP-diacylglycerol--glycerol-3-phosphate 3-phosphatidyltransferase, mitochondrial (PGS1, Q32NB8); Glycerol-3-phosphate acyltransferase 1, mitochondrial (GPAM, Q9HCL2); Glycerol-3-phosphate dehydrogenase [NAD(+)], cytoplasmic (GPD1, P21695); Phosphatidylglycerophosphatase and protein-tyrosine phosphatase 1 (PTPMT1, Q8WUK0); 1-acyl-sn-glycerol-3-phosphate acyltransferase epsilon (AGPAT5, Q9NUQ2)

## Metabolites
CDP-DG(a-15:0/a-21:0); CDP-DG(i-13:0/i-16:0); CL(i-13:0/i-16:0/a-15:0/a-21:0); Coenzyme A; Cytidine monophosphate; Cytidine triphosphate; Dihydroxyacetone phosphate; Glycerol 3-phosphate; Hydrogen Ion; Isohexadecanoyl-CoA; Isotridecanoyl-CoA; LPA(i-13:0/0:0); NAD; NADH; PA(i-13:0/i-16:0); PG(i-13:0/i-16:0); PGP(i-13:0/i-16:0); Phosphate; Pyrophosphate; Water

## Steps
1. NADH + Dihydroxyacetone phosphate + Hydrogen Ion => NAD + Glycerol 3-phosphate; catalysed by Glycerol-3-phosphate dehydrogenase [NAD(+)], cytoplasmic (GPD1)
2. Isotridecanoyl-CoA + Glycerol 3-phosphate => Coenzyme A + LPA(i-13:0/0:0); catalysed by Glycerol-3-phosphate acyltransferase 1, mitochondrial (GPAM)
3. LPA(i-13:0/0:0) + Isohexadecanoyl-CoA => Coenzyme A + PA(i-13:0/i-16:0); catalysed by 1-acyl-sn-glycerol-3-phosphate acyltransferase epsilon (AGPAT5)
4. PA(i-13:0/i-16:0) + Cytidine triphosphate => CDP-DG(i-13:0/i-16:0) + Pyrophosphate; catalysed by Phosphatidate cytidylyltransferase 2 (CDS2); EC 2.7.7.41
5. CDP-DG(i-13:0/i-16:0) + Glycerol 3-phosphate => Cytidine monophosphate + PGP(i-13:0/i-16:0); catalysed by CDP-diacylglycerol--glycerol-3-phosphate 3-phosphatidyltransferase, mitochondrial (PGS1); EC 2.7.8.5
6. Water + PGP(i-13:0/i-16:0) => PG(i-13:0/i-16:0) + Phosphate; catalysed by Phosphatidylglycerophosphatase and protein-tyrosine phosphatase 1 (PTPMT1)
7. PG(i-13:0/i-16:0) + CDP-DG(a-15:0/a-21:0) => CL(i-13:0/i-16:0/a-15:0/a-21:0) + Cytidine monophosphate; catalysed by Cardiolipin synthase (CRLS1)

## Linked pathways
Glycolysis via Dihydroxyacetone phosphate

## References
PMID 16678169, PMID 21173190, PMID 22409430, PMID 18238778, PMID 16460752, PMID 24549054, PMID 7772607, PMID 14702039, PMID 17974005